genericHuman2 (SysBioChalmers/LiverCellMetabolismSimulation): Alanine, aspartate and glutamate metabolism
Organism: Homo sapiens
39 reactions and 40 genes.

reaction | equation | compartment | EC | gene rule | PMID
HMR_3822 | 1-pyrroline-5-carboxylate + 2 H2O + NAD+ => glutamate + H+ + NADH | mitochondrion | 1.5.1.12 | ALDH4A1 | -
HMR_3802 | glutamate + H2O + NAD+ => AKG + H+ + NADH + NH3 | mitochondrion | 1.4.1.3 | GLUD1 or GLUD2 | -
HMR_3804 | AKG + H+ + NADPH + NH3 => glutamate + H2O + NADP+ | mitochondrion | 1.4.1.3 | GLUD1 or GLUD2 | -
HMR_3827 | AKG + aspartate <=> glutamate + OAA | mitochondrion | 2.6.1.1 | GOT2 | -
HMR_4109 | AKG + alanine <=> glutamate + pyruvate | mitochondrion | 2.6.1.2 | GPT2 | -
HMR_4693 | 4-aminobutyrate + AKG <=> glutamate + succinate semialdehyde | mitochondrion | 2.6.1.19 | ABAT | -
HMR_4287 | H2O + NADP+ + succinate semialdehyde => H+ + NADPH + succinate | mitochondrion | 1.2.1.16 | LDHA | -
HMR_4285 | H2O + NAD+ + succinate semialdehyde => H+ + NADH + succinate | mitochondrion | 1.2.1.24, 1.2.1.16 | ALDH5A1 or KIAA0319 | -
HMR_4197 | glutamine + pyruvate => 2-oxoglutaramate + alanine | mitochondrion | 2.6.1.15, 2.6.1.63 | AADAT or KYAT3 | - Closed in the default model.
HMR_4115 | 2-oxoglutaramate + H2O => AKG + NH3 | mitochondrion | 3.5.1.3 | NIT2 | -
HMR_3865 | 3-sulfinoalanine + AKG => 3-sulfinylpyruvic acid + glutamate | mitochondrion | 2.6.1.1, 2.6.1.7 | GOT2 | -
HMR_6780 | AKG + tyrosine => 4-hydroxyphenylpyruvate + glutamate | mitochondrion | 2.6.1.5, 2.6.1.57, 2.6.1.1 | GOT2 or TAT | -
HMR_3870 | GSSG + H+ + NADPH => 2 GSH + NADP+ | mitochondrion | 1.8.1.7 | GSR | -
HMR_3873 | 2 ATP + CO2 + H2O + NH3 => 2 ADP + carbamoyl-phosphate + Pi | mitochondrion | 6.3.4.16 | CPS1 | -
HMR_8654 | 2 ATP + H+ + HCO3- + NH3 => 2 ADP + carbamoyl-phosphate + Pi | mitochondrion | 6.3.4.16 | CPS1 | -
HMR_3892 | glutamine + H2O => glutamate + NH3 | mitochondrion | 3.5.1.2, 3.5.1.38 | GLS | -
HMR_4118 | GSSG + H+ + NADPH => 2 GSH + NADP+ | cytosol | 1.8.1.7 | GSR | -
HMR_6972 | 5-oxoproline + GSH => gamma-glutamylglutathione | cytosol | 2.3.2.4 | GGCT or GGACT | - Closed in the default model.
HMR_6968 | CoA + N-acetyl-L-asparagine => acetyl-CoA + asparagine | mitochondrion | 2.3.1.1 | NAGS | - Closed in the default model.
HMR_8626 | acetyl-CoA + aspartate => CoA + N-acetyl-L-aspartate | mitochondrion | - | - | -
HMR_3862 | asparagine + H2O => aspartate + NH3 | mitochondrion | 3.4.19.5 | ASRGL1 or ASPG | -
HMR_6969 | H2O + N-acetyl-L-asparagine => acetate + asparagine | cytosol | 3.5.1.15 | ASPA or ACY3 | - Closed in the default model.
HMR_4172 | asparagine + H2O => aspartate + NH3 | cytosol | 3.5.1.1, 3.5.1.38 | ASRGL1 or ASPG | -
HMR_3811 | aspartate + ATP + citrulline => AMP + argininosuccinate + PPi | cytosol | 6.3.4.5 | ASS1 | -
HMR_3813 | arginine + fumarate <=> argininosuccinate | cytosol | 4.3.2.1 | ASL or CRCP | -
HMR_3829 | AKG + aspartate <=> glutamate + OAA | cytosol | 2.6.1.1 | GOT1 or GOT1L1 | -
HMR_3890 | ATP + glutamate + NH3 => ADP + glutamine + Pi | cytosol | 6.3.1.2 | GLUL or LGSN or GLULP4 | -
HMR_9802 | glutamine + H2O => glutamate + NH3 | cytosol | 3.5.1.2, 3.5.1.38 | GLS2 | - Closed in the default model.
HMR_4690 | glutamate => 4-aminobutyrate + CO2 | cytosol | 4.1.1.15 | GAD1 or GAD2 | - Closed in the default model.
HMR_3903 | aspartate + ATP + glutamine + H2O => AMP + asparagine + glutamate + PPi | cytosol | 6.3.5.4 | ASNS | -
HMR_4196 | glutamine + pyruvate => 2-oxoglutaramate + alanine | cytosol | 2.6.1.15, 2.6.1.63 | KYAT1 | - Closed in the default model.
HMR_4114 | 2-oxoglutaramate + H2O => AKG + NH3 | cytosol | 3.5.1.3 | NIT2 | -
HMR_3899 | AKG + alanine => glutamate + pyruvate | cytosol | 2.6.1.2 | GPT | - Closed in the default model.
HMR_6970 | (S)-2-aminobutanoate + AKG => 2-oxobutyrate + glutamate | cytosol | 2.6.1.2 | GPT | - Closed in the default model.
HMR_7642 | D-alanine <=> alanine | cytosol | - | PLPBP | -
HMR_3831 | aspartate => fumarate + NH3 | cytosol | 4.3.1.1 | FH | -
HMR_6971 | (S)-2-aminobutanoate + 5-oxoproline => gamma-L-glutamyl-L-alpha-aminobutyrate | cytosol | 2.3.2.4 | GGCT or GGACT | - Closed in the default model.
HMR_7641 | D-aspartate + H2O + O2 => H2O2 + NH3 + OAA | compartment p | 1.4.3.1 | DDO | -
HMR_8628 | H2O + N-acetyl-L-aspartate => acetate + aspartate | cytosol | 3.5.1.15 | ASPA or ACY3 | -